tarmod3 (hongzhonglu/AlphaGEM): Pyrimidine metabolism
Organism: Saccharomyces cerevisiae S288C
54 reactions and 31 genes.

reaction | equation | compartment | EC | gene rule | PMID
r_0250: carbamoyl-phosphate synthase (glutamine-hydrolysing) | 2 ATP + bicarbonate + H2O + L-glutamine => 2 ADP + carbamoyl phosphate + 2 H+ + L-glutamate + phosphate | cytosol | 2.1.3.2, 6.3.5.5 | Q09794 and O94313 and O60060 | -
r_0214: aspartate carbamoyltransferase | carbamoyl phosphate + L-aspartate => H+ + N-carbamoyl-L-aspartate + phosphate | cytosol | 2.1.3.2, 6.3.5.5 | Q09794 | -
r_0349: dihydroorotase | (S)-dihydroorotate + H2O <=> H+ + N-carbamoyl-L-aspartate | cytosol | 3.5.2.3 | Q9UTI0 | 2897615
r_0326: dCMP deaminase | dCMP + H+ + H2O <=> ammonium + dUMP | cytosol | 3.5.4.12 | O43012 | -
r_1045: thymidylate synthase | 5,10-methylenetetrahydrofolate + dUMP => dihydrofolic acid + dTMP | cytosol | 2.1.1.45 | Q9UTI7 | -
r_0363: dTMP kinase | ATP + dTMP => ADP + dTDP | cytosol | 2.7.4.9 | P36590 | -
r_0799: nucleoside diphosphate kinase | ATP + dTDP => ADP + dTTP | cytosol | 2.7.4.6 | P49740 | -
r_1617: 5'-nucleotidase (dTMP) | dTMP + H2O => phosphate + thymidine | cytosol | - | P87242 | -
r_2074: thymidine kinase (ATP:thymidine) | ATP + thymidine => ADP + dTMP + H+ | cytosol | - | - | -
r_1079: uridylate kinase (dUMP) | ATP + dUMP => ADP + dUDP | cytosol | 2.7.4.14 | O59771 | -
r_0803: nucleoside diphosphate kinase | ATP + dUDP <=> ADP + dUTP | cytosol | 2.7.4.6 | P49740 | -
r_0364: dUTP diphosphatase | dUTP + H2O => diphosphate + dUMP + H+ | cytosol | 3.6.1.23 | Q9UU89 or Q9P6Q5 | -
r_1618: 5'-nucleotidase (dUMP) | dUMP + H2O => 2'-deoxyuridine + phosphate | cytosol | - | - | -
r_1734: deoxyuridine kinase (ATP:deoxyuridine) | 2'-deoxyuridine + ATP => ADP + dUMP + H+ | cytosol | - | - | -
r_0453: dihydoorotic acid dehydrogenase | (S)-dihydroorotate + fumarate => orotate + succinate | cytosol | 1.3.98.1 | O94467 or P32747 | 1409592
r_0820: orotate phosphoribosyltransferase | diphosphate + orotidine 5'-(dihydrogen phosphate) <=> orotate + PRPP | cytosol | 2.4.2.10 | O94331 | -
r_1074: uracil phosphoribosyltransferase | PRPP + uracil => diphosphate + UMP | cytosol | 2.4.2.9 | Q9HE15 or Q9US43 or O13867 | -
r_1072: UMP kinase | ATP + UMP => ADP + UDP | cytosol | 2.7.4.14 | O59771 | -
r_0790: nucleoside diphosphatase | H2O + UDP => H+ + phosphate + UMP | cytosol | 3.6.1.5 | Q9USP2 | 10409709
r_0791: nucleoside diphosphatase | H2O + UDP => H+ + phosphate + UMP | Golgi apparatus | 3.6.1.42 | Q9UT35 | -
r_0811: nucleoside-diphosphate kinase (ATP:UDP) | ATP + UDP => ADP + UTP | cytosol | 2.7.4.6 | P49740 | -
r_0306: CTP synthase (glutamine) | ATP + H2O + L-glutamine + UTP => ADP + CTP + 2 H+ + L-glutamate + phosphate | cytosol | 6.3.4.2 | O42644 | -
r_0806: nucleoside triphosphatase | CTP + H2O => CDP + H+ + phosphate | cytosol | 3.6.1.5 | Q9USP2 | -
r_0792: nucleoside diphosphatase | CDP + H2O => CMP + H+ + phosphate | cytosol | 3.6.1.5 | Q9USP2 | -
r_0795: nucleoside diphosphate kinase | ATP + CDP => ADP + CTP | cytosol | 2.7.4.6 | P49740 | -
r_0971: ribonucleoside-triphosphate reductase (CTP) | CTP + H+ + TRX1 => dCTP + H2O + TRX1 disulphide | cytosol | - | Q9P7L1 or O14463 | -
r_0327: dCTP deaminase | dCTP + H+ + H2O => ammonium + dUTP | cytosol | 3.5.4.12 | O43012 | -
r_0976: ribonucleotide reductase | CDP + H+ + TRX1 => dCDP + H2O + TRX1 disulphide | cytosol | 1.17.4.1 | unknown gene | -
r_0797: nucleoside diphosphate kinase | ATP + dCDP => ADP + dCTP | cytosol | 2.7.4.6 | P49740 | -
r_1704: cytidylate kinase (dCMP) | ATP + dCMP <=> ADP + dCDP | cytosol | - | O59771 | -
r_0307: CTP synthase (NH3) | ammonium + ATP + UTP => ADP + CTP + 2 H+ + phosphate | cytosol | 6.3.4.2 | O42644 | -
r_0805: nucleoside triphosphatase | H2O + UTP => H+ + phosphate + UDP | cytosol | 3.6.1.5 | Q9USP2 | 10409709
r_0973: ribonucleoside-triphosphate reductase (UTP) | H+ + UTP + TRX1 => dUTP + H2O + TRX1 disulphide | cytosol | - | Q9P7L1 or O14463 | -
r_0821: orotidine-5'-phosphate decarboxylase | H+ + orotidine 5'-(dihydrogen phosphate) => carbon dioxide + UMP | cytosol | 4.1.1.23 | P14965 | -
r_0977: ribonucleotide reductase | CDP + H+ + TRX1 => dCDP + H2O + TRX1 disulphide | nucleus | 1.17.4.1 | unknown gene | -
r_1073: UMP kinase | ATP + UMP => ADP + UDP | nucleus | 2.7.4.14 | O59771 | -
r_1080: uridylate kinase (dUMP) | ATP + dUMP => ADP + dUDP | nucleus | 2.7.4.14 | O59771 | -
r_1615: 5'-nucleotidase (dCMP) | dCMP + H2O => deoxycytidine + phosphate | cytosol | - | P87242 | -
r_0329: deoxycytidine deaminase | deoxycytidine + H+ + H2O => 2'-deoxyuridine + ammonium | cytosol | 3.5.4.5 | Q09190 | -
r_1690: CMP nucleosidase | CMP + H2O => cytosine + ribose-5-phosphate | cytosol | - | - | -
r_0318: cytosine deaminase | cytosine + H+ + H2O => ammonium + uracil | cytosol | 3.5.4.1 | O59834 | -
r_1095: yUMP synthetase | ribose-5-phosphate + uracil <=> H2O + pseudouridine 5'-phosphate | cytosol | 5.4.99.-, 5.4.99.25, 5.4.99.44, 5.4.99.45 | unknown gene | -
r_2031: pyrimidine-nucleoside phosphorylase (uracil) | phosphate + uridine <=> alpha-D-ribose 1-phosphate(2-) + uracil | cytosol | - | - | -
r_1703: cytidylate kinase (CMP) | ATP + CMP => ADP + CDP | cytosol | - | O59771 | -
r_4357: alkaline phosphatase | H2O + uridine 2'-phosphate => phosphate + uridine | cytosol | 3.1.3.- | - | -
r_1077: uridine kinase (ATP:uridine) | ATP + uridine => ADP + H+ + UMP | cytosol | 2.7.1.48 | unknown gene | -
r_1078: uridine kinase (GTP:uridine) | GTP + uridine => GDP + H+ + UMP | cytosol | 2.7.1.48 | unknown gene | -
r_4045: uridine hydrolase | H2O + uridine => D-ribose + uracil | cytosol | 3.2.2.3 | Q9HGL1 or Q9P6J4 or Q10314 | 23670538
r_4359: Uridine 3'-monophosphate phosphohydrolase | H2O + 3'-UMP => phosphate + uridine | cytosol | 3.1.3.6 | - | -
r_4370: alkaline phosphatase | H2O + cytidine 2'-phosphate => cytidine + phosphate | cytosol | 3.1.3.- | - | -
r_0314: cytidine deaminase | cytidine + H+ + H2O => ammonium + uridine | cytosol | 3.5.4.5 | Q09190 | -
r_0315: cytidine kinase (GTP) | cytidine + GTP => CMP + GDP + H+ | cytosol | 2.7.1.48 | O94642 or O74427 | -
r_4413: deoxynucleotide 3'-phosphatase | H2O + thymidine 3'-monophosphate => phosphate + thymidine | cytosol | 3.1.3.34 | - | -
r_4436: nucleotide-specific phosphatase (thymidine 5'-monophosphate) | H2O + thymidine 5'-monophosphate => phosphate + thymidine | cytosol | - | - | -